Cofactor and Prosthetic Group Metabolism in an organism or community that the file does not name
Subsystem of SRR9205751.asm1 (Gibbons-Lab/2021_microbiome_course_data), a genome-scale metabolic model of an organism or community that the file does not name. It holds 21 reactions and 25 genes.
The model file names no subsystems; reactions are grouped by the subsystem or pathway that their identifiers have in BiGG, VMH, KEGG or MetaCyc, so a group may be only a fragment of its pathway.

- 2-Amino-4-hydroxy-6-(erythro-1,2,3-trihydroxypropyl)dihydropteridine triphosphate + 3 H2O → Dihydroneopterin + 2 H+ + 3 Phosphate in the cytosol. Alkaline phosphatase (Dihydroneopterin), encoded by k141_38_212.
- GTP + 3 H2O → 2 5 Diamino 6 hydroxy 4 5 phosphoribosylamino pyrimidine + Formate + 2 H+ + Diphosphate in the cytosol. GTP cyclohydrolase II, encoded by k141_77_7.
- ATP + GTP → AMP + Guanosine 3'-diphosphate 5'-triphosphate + H+ in the cytosol. ATP:GTP 3'-diphosphotransferase (EC 2.7.6.5), encoded by k141_66_146.
- 6-hydroxymethyl dihydropterin + ATP → 6-hydroxymethyl-dihydropterin pyrophosphate + AMP + H+ in the cytosol. 6-hydroxymethyl-dihydropterin pyrophosphokinase, encoded by k141_90_227.
- ATP + H+ + Lipoate → Lipoyl-AMP + Diphosphate in the cytosol. Lipoate-ATP adenylate transferase, encoded by k141_23_30.
- H2O + NMN → Phosphate + N Ribosylnicotinamide in the cytosol. Nicotinamide ribonucleotide phosphohydrolase, encoded by k141_90_57.
- Phosphate + N Ribosylnicotinamide ⇌ Nicotinamide + Alpha-D-Ribose 1-phosphate + H+ in the cytosol. Purine-nucleoside phosphorylase, encoded by k141_31_14.
- Nicotinate D-ribonucleoside + Phosphate ⇌ Nicotinate + Alpha-D-Ribose 1-phosphate + H+ in the cytosol. Nucleotide phosphatase, encoded by k141_31_14.
- Beta-Alanine + ATP + (R)-Pantoate → AMP + (R)-Pantothenate + Diphosphate + H+ in the cytosol. Pantothenate synthase, encoded by k141_27_80.
- D-4'-Phosphopantothenate + CTP + L-Cysteine → N-((R)-4-Phosphopantothenoyl)-L-cysteine + CMP + Diphosphate + H+ in the cytosol. Phosphopantothenate-cysteine ligase, encoded by k141_30_6.
- ATP + Pyridoxal → ADP + Pyridoxal 5'-phosphate + H+ in the cytosol. Pyridoxal kinase, encoded by k141_103_148.
- ATP + Riboflavin C17H20N4O6 → ADP + FMN C17H19N4O9P + H+ in the cytosol. Riboflavin kinase, encoded by k141_90_93.
- ATP + FMN C17H19N4O9P + H+ → FAD + Diphosphate in the cytosol. FMN adenylyltransferase, encoded by k141_90_93.
- 4-(1-D-Ribitylamino)-5-aminouracil + 3,4-dihydroxy-2-butanone 4-phosphate → 6,7-Dimethyl-8-(1-D-ribityl)lumazine + 2 H2O + Phosphate in the cytosol. Riboflavin synthase, encoded by k141_27_101.
- Fe2+ + Staphyloferrin A ⇌ Iron bound extracellular staphyloferrin A in the extracellular space. Staphyloferrin A Mediated Iron Acquisition, encoded by k141_93_310.
- Fe2+ + Staphyloferrin B ⇌ Iron bound extracellular staphyloferrin B in the extracellular space. Staphyloferrin B Mediated Iron Acquisition, encoded by k141_93_310.
- 2 Superoxide anion + 2 H+ → Hydrogen peroxide + O2 in the cytosol. Superoxide dismutase, encoded by k141_88_266.
- Hydrogen peroxide + Reduced thioredoxin → 2 H2O + Oxidized thioredoxin in the cytosol. Hydrogen peroxide reductase (thioredoxin) (EC 1.11.1.15, 1.11.1.16), encoded by k141_16_47 or k141_66_172 or k141_6_290 or k141_88_10 or k141_93_120 or (k141_16_47 and k141_33_75) or (k141_16_47 and k141_66_172) or (k141_33_75 and k141_93_120) or (k141_66_172 and k141_6_290) or (k141_16_47 and k141_66_172 and k141_6_290) or (k141_6_290 and k141_6_291 and k141_93_120).
- GcvH N6-(lipoyl)lysine + Glycine + H+ → CO2 + S-Aminomethyldihydrolipoylprotein (gcvH) in the cytosol. Glycine-cleavage complex, encoded by k141_100_97 and k141_90_80.
- S-Aminomethyldihydrolipoylprotein (gcvH) + 5,6,7,8-Tetrahydrofolate → Dihydrolipolprotein (gcvH) + 5,10-Methylenetetrahydrofolate + Ammonium in the cytosol. Glycine cleavage complex, encoded by k141_33_99 and k141_90_80.
- Dihydrolipolprotein (gcvH) + NAD+ ⇌ GcvH N6-(lipoyl)lysine + H+ + NADH in the cytosol. Glycine-cleavage complex, encoded by k141_23_29 and k141_90_80.